Glycine and Serine Metabolism in an organism or community that the file does not name
Subsystem of carve_gram_Btheta (inestm28/BioinformaticsDissertation2022), a genome-scale metabolic model of an organism or community that the file does not name. It holds 11 reactions and 12 genes.
The model file names no subsystems; reactions are grouped by the subsystem or pathway that their identifiers have in BiGG, VMH, KEGG or MetaCyc, so a group may be only a fragment of its pathway.

1. 4-hydroxy-L-threonine aldolase
   4-Hydroxy-L-threonine <=> Glycolaldehyde + Glycine  (cytosol)

2. Glycine hydroxymethyltransferase, reversible, EC 2.1.2.1
   L-Serine + 5,6,7,8-Tetrahydrofolate <=> Glycine + H2O + 5,10-Methylenetetrahydrofolate  (cytosol)
   Genes: WP_011107424.1

3. Glycine C-acetyltransferase, EC 2.3.1.29, 2.3.1.37
   Acetyl-CoA + Glycine <=> L-2-Amino-3-oxobutanoate + CoA  (cytosol)
   Genes: WP_008761538.1 or WP_011107743.1

4. D-serine dehydrogenase
   NADP+ + D-Serine <=> 2-Aminomalonate semialdehyde + H+ + NADPH  (cytosol)
   Genes: WP_011107255.1

5. L-serine dehydrogenase, EC 1.1.1.276
   NADP+ + L-Serine <=> 2-Aminomalonate semialdehyde + H+ + NADPH  (cytosol)
   Genes: WP_011107255.1

6. Glycerate kinase, EC 2.7.1.165, 2.7.1.31
   ATP + (R)-Glycerate => D-Glycerate 2-phosphate + ADP + H+  (cytosol)
   Genes: WP_011107778.1

7. Phosphoglycerate dehydrogenase, EC 1.1.1.95
   3-Phospho-D-glycerate + NAD+ => 3-Phosphohydroxypyruvate + H+ + NADH  (cytosol)
   Genes: WP_008765870.1

8. Phosphoserine transaminase, EC 2.6.1.52
   3-Phosphohydroxypyruvate + L-Glutamate => 2-Oxoglutarate + O-Phospho-L-serine  (cytosol)
   Genes: WP_008763483.1

9. Phosphoserine phosphatase (L-serine), EC 3.1.3.3
   H2O + O-Phospho-L-serine => Phosphate + L-Serine  (cytosol)
   Genes: WP_008765689.1 or WP_011108468.1

10. L-serine deaminase, EC 4.3.1.15, 4.3.1.17, 4.3.1.19
   L-Serine => Ammonium + Pyruvate  (cytosol)
   Genes: WP_022470187.1

11. L-threonine dehydrogenase, EC 1.1.1.103
   NAD+ + L-Threonine => L-2-Amino-3-oxobutanoate + H+ + NADH  (cytosol)
   Genes: WP_008762406.1 or WP_225026697.1